Cardiolipin Biosynthesis CL(16:0/22:5(7Z,10Z,13Z,16Z,19Z)/18:1(11Z)/22:5(4Z,7Z,10Z,13Z,16Z)) (SMP0077610, PW078626)

Organism: Bos taurus
Category: Metabolic

Summary:
Cardiolipin (CL) is an important component of the inner mitochondrial membrane where it constitutes about 20% of the total lipid composition. It is essential for the optimal function of numerous enzymes that are involved in mitochondrial energy metabolism. (Wikipedia) Cardiolipin biosynthesis occurs mainly in the mitochondria, but there also exists an alternative synthesis route for CDP-diacylglycerol that takes place in the endoplasmic reticulum. This second route may supplement this pathway. All membrane-localized enzymes are coloured dark green in the image. First, dihydroxyacetone phosphate (or glycerone phosphate) from glycolysis is used by the cytosolic enzyme glycerol-3-phosphate dehydrogenase [NAD(+)] to synthesize sn-glycerol 3-phosphate. Second, the mitochondrial outer membrane enzyme glycerol-3-phosphate acyltransferase esterifies an acyl-group to the sn-1 position of sn-glycerol 3-phosphate to form 1-acyl-sn-glycerol 3-phosphate (lysophosphatidic acid or LPA). Third, the enzyme 1-acyl-sn-glycerol-3-phosphate acyltransferase converts LPA into phosphatidic acid (PA or 1,2-diacyl-sn-glycerol 3-phosphate) by esterifying an acyl-group to the sn-2 position of the glycerol backbone. PA is then transferred to the inner mitochondrial membrane to continue cardiolipin synthesis. Fourth, magnesium-dependent phosphatidate cytidylyltransferase catalyzes the conversion of PA into CDP-diacylglycerol. Fifth, CDP-diacylglycerol--glycerol-3-phosphate 3-phosphatidyltransferase synthesizes phosphatidylglycerophosphate (PGP). Sixth, phosphatidylglycerophosphatase and protein-tyrosine phosphatase dephosphorylates PGP to form phosphatidylglycerol (PG). Last, cardiolipin synthase catalyzes the synthesis of cardiolipin by transferring a phosphatidyl group from a second CDP-diacylglycerol to PG. It requires a divalent metal cation cofactor.

Reactions:
1. NADH + Dihydroxyacetone phosphate + Hydrogen Ion => NAD + Glycerol 3-phosphate; enzyme: Glycerol-3-phosphate dehydrogenase [NAD(+)], cytoplasmic (GPD1)
2. Palmityl-CoA + Glycerol 3-phosphate => Coenzyme A + LPA(16:0/0:0); enzyme: Dihydroxyacetone phosphate acyltransferase (GNPAT)
3. Clupanodonoyl-CoA + LPA(16:0/0:0) => Coenzyme A + PA(16:0/22:5(7Z,10Z,13Z,16Z,19Z)); enzyme: 1-acyl-sn-glycerol-3-phosphate acyltransferase delta (AGPAT4)
4. Transport: PA(16:0/22:5(7Z,10Z,13Z,16Z,19Z)) [Mitochondrial Outer Membrane] => PA(16:0/22:5(7Z,10Z,13Z,16Z,19Z)) [Mitochondrial Inner Membrane]
5. PA(16:0/22:5(7Z,10Z,13Z,16Z,19Z)) + Cytidine triphosphate => CDP-DG(16:0/22:5(7Z,10Z,13Z,16Z,19Z)) + Pyrophosphate; enzyme: Phosphatidate cytidylyltransferase 2 (CDS2); EC 2.7.7.41
6. CDP-DG(16:0/22:5(7Z,10Z,13Z,16Z,19Z)) + Glycerol 3-phosphate => Cytidine monophosphate + PGP(16:0/22:5(7Z,10Z,13Z,16Z,19Z)); enzyme: CDP-diacylglycerol--glycerol-3-phosphate 3-phosphatidyltransferase, mitochondrial (PGS1); EC 2.7.8.5
7. Water + PGP(16:0/22:5(7Z,10Z,13Z,16Z,19Z)) => PG(16:0/22:5(7Z,10Z,13Z,16Z,19Z)) + Phosphate; enzyme: Protein tyrosine phosphatase, mitochondrial 1 (PTPMT1)
8. CDP-DG(18:1(11Z)/22:5(4Z,7Z,10Z,13Z,16Z)) + PG(16:0/22:5(7Z,10Z,13Z,16Z,19Z)) => Cytidine monophosphate + CL(16:0/22:5(7Z,10Z,13Z,16Z,19Z)/18:1(11Z)/22:5(4Z,7Z,10Z,13Z,16Z)); enzyme: CRLS1 protein (CRLS1)

Linked pathways:
Glycolysis via Dihydroxyacetone phosphate

Proteins:
Glycerol-3-phosphate dehydrogenase [NAD(+)], cytoplasmic (GPD1, Q5EA88); Phosphatidate cytidylyltransferase 2 (CDS2, A0JNC1); Dihydroxyacetone phosphate acyltransferase (GNPAT, A4IF87); CDP-diacylglycerol--glycerol-3-phosphate 3-phosphatidyltransferase, mitochondrial (PGS1, Q2KJ28); CRLS1 protein (CRLS1, A5PJS7); Protein tyrosine phosphatase, mitochondrial 1 (PTPMT1, Q2NKZ7); 1-acyl-sn-glycerol-3-phosphate acyltransferase delta (AGPAT4, Q5E9R2)

Metabolites:
CDP-DG(16:0/22:5(7Z,10Z,13Z,16Z,19Z)); CDP-DG(18:1(11Z)/22:5(4Z,7Z,10Z,13Z,16Z)); CL(16:0/22:5(7Z,10Z,13Z,16Z,19Z)/18:1(11Z)/22:5(4Z,7Z,10Z,13Z,16Z)); Clupanodonoyl-CoA; Coenzyme A; Cytidine monophosphate; Cytidine triphosphate; Dihydroxyacetone phosphate; Glycerol 3-phosphate; Hydrogen Ion; LPA(16:0/0:0); NAD; NADH; PA(16:0/22:5(7Z,10Z,13Z,16Z,19Z)); PG(16:0/22:5(7Z,10Z,13Z,16Z,19Z)); PGP(16:0/22:5(7Z,10Z,13Z,16Z,19Z)); Palmityl-CoA; Phosphate; Pyrophosphate; Water